Methylglyoxal Metabolism in Saccharomyces cerevisiae S288C
Subsystem of Results_151015_negative_control_0.25_iMM904_NADcorrected_1127_FTHFLm_g_m_n_c (tlawrence3/Tasmanian-Devil), a genome-scale metabolic model of Saccharomyces cerevisiae S288C. It holds 4 reactions and 4 genes.
The model file names no subsystems; reactions are grouped by the subsystem or pathway that their identifiers have in BiGG, VMH, KEGG or MetaCyc, so a group may be only a fragment of its pathway.

reaction | equation | compartment | EC | gene rule | PMID
Methylglyoxal synthase | Dihydroxyacetone_phosphate -> Methylglyoxal | cytosol | 4.2.3.3 | - | -
L-Lactaldehyde:NADP+ 1-oxidoreductase | Methylglyoxal -> L_Lactaldehyde | cytosol | 1.1.1.283, 1.2.1.49 | GRE2 or GRE3 | -
Lactoylglutathione lyase | Reduced_glutathione + Methylglyoxal -> R S Lactoylglutathione | cytosol | 4.4.1.5 | GLO1 | -
Hydroxyacylglutathione hydrolase | R S Lactoylglutathione -> Reduced_glutathione + D_Lactate | cytosol | 3.1.2.6 | GLO2 | -